Cardiolipin Biosynthesis CL(18:1(9Z)/18:0/18:0/18:4(6Z,9Z,12Z,15Z)) (SMP0652563)

Organism: Rattus norvegicus
Category: Metabolite Pathway / Metabolic
Propagated by homology from SMP0214450

Description
Cardiolipin (CL) is an important component of the inner mitochondrial membrane where it constitutes about 20% of the total lipid composition. It is essential for the optimal function of numerous enzymes that are involved in mitochondrial energy metabolism (Wikipedia). Cardiolipin biosynthesis occurs mainly in the mitochondria, but there also exists an alternative synthesis route for CDP-diacylglycerol that takes place in the endoplasmic reticulum. This second route may supplement this pathway. All membrane-localized enzymes are coloured dark green in the image. First, dihydroxyacetone phosphate (or glycerone phosphate) from glycolysis is used by the cytosolic enzyme glycerol-3-phosphate dehydrogenase [NAD(+)] to synthesize sn-glycerol 3-phosphate. Second, the mitochondrial outer membrane enzyme glycerol-3-phosphate acyltransferase esterifies an acyl-group to the sn-1 position of sn-glycerol 3-phosphate to form 1-acyl-sn-glycerol 3-phosphate (lysophosphatidic acid or LPA). Third, the enzyme 1-acyl-sn-glycerol-3-phosphate acyltransferase converts LPA into phosphatidic acid (PA or 1,2-diacyl-sn-glycerol 3-phosphate) by esterifying an acyl-group to the sn-2 position of the glycerol backbone. PA is then transferred to the inner mitochondrial membrane to continue cardiolipin synthesis. Fourth, magnesium-dependent phosphatidate cytidylyltransferase catalyzes the conversion of PA into CDP-diacylglycerol. Fifth, CDP-diacylglycerol--glycerol-3-phosphate 3-phosphatidyltransferase synthesizes phosphatidylglycerophosphate (PGP). Sixth, phosphatidylglycerophosphatase and protein-tyrosine phosphatase dephosphorylates PGP to form phosphatidylglycerol (PG). Last, cardiolipin synthase catalyzes the synthesis of cardiolipin by transferring a phosphatidyl group from a second CDP-diacylglycerol to PG. It requires a divalent metal cation cofactor.

References
PMID 15057822, PMID 22673903, PMID 15489334, PMID 15632090